Transport, Inner Membrane in an organism or community that the file does not name (part 1 of 2)
Subsystem of SRR9222249.asm1 (Gibbons-Lab/2021_microbiome_course_data), a genome-scale metabolic model of an organism or community that the file does not name. It holds 183 reactions and 75 genes.
The model file names no subsystems; reactions are grouped by the subsystem or pathway that their identifiers have in BiGG, VMH, KEGG or MetaCyc, so a group may be only a fragment of its pathway.

1. 1,2 diacylglycerol transport via flipping (periplasm to cytoplasm, n-C12:0) (12DGR120tipp)
   1,2-Diacyl-sn-glycerol (didodecanoyl, n-C12:0) [periplasm] → 1,2-Diacyl-sn-glycerol (didodecanoyl, n-C12:0) [cytosol]

2. 1,2 diacylglycerol transport via flipping (periplasm to cytoplasm, n-C14:0) (12DGR140tipp)
   1,2-Diacyl-sn-glycerol (ditetradecanoyl, n-C14:0) [periplasm] → 1,2-Diacyl-sn-glycerol (ditetradecanoyl, n-C14:0) [cytosol]

3. 1,2 diacylglycerol transport via flipping (periplasm to cytoplasm, n-C14:1) (12DGR141tipp)
   1,2-Diacyl-sn-glycerol (ditetradec-7-enoyl, n-C14:1) [periplasm] → 1,2-Diacyl-sn-glycerol (ditetradec-7-enoyl, n-C14:1) [cytosol]

4. 1,2 diacylglycerol transport via flipping (periplasm to cytoplasm, n-C16:0) (12DGR160tipp)
   1,2-Diacyl-sn-glycerol (dihexadecanoyl, n-C16:0) [periplasm] → 1,2-Diacyl-sn-glycerol (dihexadecanoyl, n-C16:0) [cytosol]

5. 1,2 diacylglycerol transport via flipping (periplasm to cytoplasm, n-C16:1) (12DGR161tipp)
   1,2-Diacyl-sn-glycerol (dihexadec-9-enoyl, n-C16:1) [periplasm] → 1,2-Diacyl-sn-glycerol (dihexadec-9-enoyl, n-C16:1) [cytosol]

6. 1,2 diacylglycerol transport via flipping (periplasm to cytoplasm, n-C18:0) (12DGR180tipp)
   1,2-Diacyl-sn-glycerol (dioctadecanoyl, n-C18:0) [periplasm] → 1,2-Diacyl-sn-glycerol (dioctadecanoyl, n-C18:0) [cytosol]

7. 1,2 diacylglycerol transport via flipping (periplasm to cytoplasm, n-C18:1) (12DGR181tipp)
   1,2-Diacyl-sn-glycerol (dioctadec-11-enoyl, n-C18:1) [periplasm] → 1,2-Diacyl-sn-glycerol (dioctadec-11-enoyl, n-C18:1) [cytosol]

8. 1,4-alpha-D-glucan transport via ABC system (periplasm) (14GLUCANabcpp)
   1,4-alpha-D-glucan [periplasm] + ATP [cytosol] + H2O [cytosol] → 1,4-alpha-D-glucan [cytosol] + ADP [cytosol] + H+ [cytosol] + Phosphate [cytosol]

9. 2 5 diketo D gluconate transport via proton symport  reversible  periplasm (25DKGLCNt2rpp)
   2,5-diketo-D-gluconate [periplasm] + H+ [periplasm] → 2,5-diketo-D-gluconate [cytosol] + H+ [cytosol]

10. 2-Acyl-sn-glycero-3-phosphatidate (n-C14:1) transporter via facilitated diffusion (periplasm) (2AGPA141tipp)
   2-tetradec-7-enoyl-sn-glycerol 3-phosphate [periplasm] → 2-tetradec-7-enoyl-sn-glycerol 3-phosphate [cytosol]

11. 2-Acyl-sn-glycero-3-phosphoethanolamine (n-C12:0) transporter via facilitated diffusion (periplasm) (2AGPE120tipp)
   2-Acyl-sn-glycero-3-phosphoethanolamine (n-C12:0) [periplasm] → 2-Acyl-sn-glycero-3-phosphoethanolamine (n-C12:0) [cytosol]

12. 2-Acyl-sn-glycero-3-phosphoethanolamine (n-C14:0) transporter via facilitated diffusion (periplasm) (2AGPE140tipp)
   2-Acyl-sn-glycero-3-phosphoethanolamine (n-C14:0) [periplasm] → 2-Acyl-sn-glycero-3-phosphoethanolamine (n-C14:0) [cytosol]

13. 2-Acyl-sn-glycero-3-phosphoethanolamine (n-C14:1) transporter via facilitated diffusion (periplasm) (2AGPE141tipp)
   2-Acyl-sn-glycero-3-phosphoethanolamine (n-C14:1) [periplasm] → 2-Acyl-sn-glycero-3-phosphoethanolamine (n-C14:1) [cytosol]

14. 2-Acyl-sn-glycero-3-phosphoethanolamine (n-C16:0) transporter via facilitated diffusion (periplasm) (2AGPE160tipp)
   2-Acyl-sn-glycero-3-phosphoethanolamine (n-C16:0) [periplasm] → 2-Acyl-sn-glycero-3-phosphoethanolamine (n-C16:0) [cytosol]

15. 2-Acyl-sn-glycero-3-phosphoethanolamine (n-C16:1) transporter via facilitated diffusion (periplasm) (2AGPE161tipp)
   2-Acyl-sn-glycero-3-phosphoethanolamine (n-C16:1) [periplasm] → 2-Acyl-sn-glycero-3-phosphoethanolamine (n-C16:1) [cytosol]

16. 2-Acyl-sn-glycero-3-phosphoethanolamine (n-C18:0) transporter via facilitated diffusion (periplasm) (2AGPE180tipp)
   2-Acyl-sn-glycero-3-phosphoethanolamine (n-C18:0) [periplasm] → 2-Acyl-sn-glycero-3-phosphoethanolamine (n-C18:0) [cytosol]

17. 2-Acyl-sn-glycero-3-phosphoethanolamine (n-C18:1) transporter via facilitated diffusion (periplasm) (2AGPE181tipp)
   2-Acyl-sn-glycero-3-phosphoethanolamine (n-C18:1) [periplasm] → 2-Acyl-sn-glycero-3-phosphoethanolamine (n-C18:1) [cytosol]

18. 2-Acyl-sn-glycero-3-phosphoglycerol (n-C12:0) transporter via facilitated diffusion (periplasm) (2AGPG120tipp)
   2-Acyl-sn-glycero-3-phosphoglycerol (n-C12:0) [periplasm] → 2-Acyl-sn-glycero-3-phosphoglycerol (n-C12:0) [cytosol]

19. 2-Acyl-sn-glycero-3-phosphoglycerol (n-C14:1) transporter via facilitated diffusion (periplasm) (2AGPG141tipp)
   2-Acyl-sn-glycero-3-phosphoglycerol (n-C14:1) [periplasm] → 2-Acyl-sn-glycero-3-phosphoglycerol (n-C14:1) [cytosol]

20. 2-Acyl-sn-glycero-3-phosphoglycerol (n-C18:1) transporter via facilitated diffusion (periplasm) (2AGPG181tipp)
   2-Acyl-sn-glycero-3-phosphoglycerol (n-C18:1) [periplasm] → 2-Acyl-sn-glycero-3-phosphoglycerol (n-C18:1) [cytosol]

21. 4-hydroxybenzoate transport out via antiporter (4HBZt3pp)
   4-Hydroxybenzoate [cytosol] + H+ [periplasm] → 4-Hydroxybenzoate [periplasm] + H+ [cytosol]
   Genes: k141_98_383

22. 5-Dehydro-D-gluconate transport via proton symport, reversible (periplasm) (5DGLCNt2rpp)
   5-Dehydro-D-gluconate [periplasm] + H+ [periplasm] → 5-Dehydro-D-gluconate [cytosol] + H+ [cytosol]
   Genes: k141_98_31

23. N-Acetyl-D-glucosamine transport via PEP:Pyr PTS  (periplasm) (ACGAptspp)
   N-Acetyl-D-glucosamine [periplasm] + Phosphoenolpyruvate [cytosol] → N-Acetyl-D-glucosamine 6-phosphate [cytosol] + Pyruvate [cytosol]
   Genes: k141_98_323

24. N-acetylmuramate transport via PEP:Pyr PTS (periplasm) (ACMUMptspp)
   N-Acetylmuramate [periplasm] + Phosphoenolpyruvate [cytosol] → N-acetylmuramate 6-phosphate [cytosol] + Pyruvate [cytosol]
   Genes: k141_98_323

25. Adenine transport via proton symport (reversible) (periplasm) (ADEt2rpp)
   Adenine [periplasm] + H+ [periplasm] → Adenine [cytosol] + H+ [cytosol]
   Genes: k141_61_149

26. Adenosine transport in via proton symport (periplasm) (ADNt2pp)
   Adenosine [periplasm] + H+ [periplasm] → Adenosine [cytosol] + H+ [cytosol]
   Genes: k141_94_30

27. AEP transport via ABC system periplasm (AEPabcpp)
   2-Aminoethylphosphonate [periplasm] + ATP [cytosol] + H2O [cytosol] → 2-Aminoethylphosphonate [cytosol] + ADP [cytosol] + H+ [cytosol] + Phosphate [cytosol]
   Genes: k141_63_129 or k141_71_12

28. D-alanyl-D-alanine (DalaDala) transport via ABC system (periplasm) (ALAALAabcpp)
   D-Alanyl-D-alanine [periplasm] + ATP [cytosol] + H2O [cytosol] → ADP [cytosol] + D-Alanyl-D-alanine [cytosol] + H+ [cytosol] + Phosphate [cytosol]

29. Ampicilin transport  periplasm (APCtpp)
   Ampicillin [periplasm] → Ampicillin [cytosol]

30. L-arginine transport via ABC system (periplasm) (ARGabcpp), EC 3.6.3.21
   L-Arginine [periplasm] + ATP [cytosol] + H2O [cytosol] → ADP [cytosol] + L-Arginine [cytosol] + H+ [cytosol] + Phosphate [cytosol]
   Genes: k141_36_34 or k141_36_83 or k141_71_12

31. L-aspartate transport via ABC system (periplasm) (ASPabcpp), EC 3.6.3.21
   L-Aspartate [periplasm] + ATP [cytosol] + H2O [cytosol] → ADP [cytosol] + L-Aspartate [cytosol] + H+ [cytosol] + Phosphate [cytosol]
   Genes: k141_22_124 or k141_36_83

32. L-aspartate uptake via facillitated diffusion (ASPtpp)
   L-Aspartate [periplasm] ⇌ L-Aspartate [cytosol]
   Genes: k141_30_72

33. Succinate:aspartate antiporter (periplasm) (SUCASPtpp)
   L-Aspartate [periplasm] + Succinate [cytosol] ⇌ L-Aspartate [cytosol] + Succinate [periplasm]
   Genes: k141_22_166

34. Succinate transport via diffusion in (periplasm) (SUCCt1pp)
   Succinate [periplasm] ⇌ Succinate [cytosol]
   Genes: k141_30_72

35. Succinate:fumarate antiporter (periplasm) (SUCFUMtpp)
   Fumarate [periplasm] + Succinate [cytosol] ⇌ Fumarate [cytosol] + Succinate [periplasm]
   Genes: k141_22_166

36. Fumarate transport via diffusion in (periplasm) (FUMt1pp)
   Fumarate [periplasm] ⇌ Fumarate [cytosol]
   Genes: k141_30_72

37. Succintate transport via proton symport (3 H) (periplasm) (SUCCt2_3pp)
   3 H+ [periplasm] + Succinate [periplasm] → 3 H+ [cytosol] + Succinate [cytosol]
   Genes: k141_22_166

38. Succinate:malate antiporter (periplasm) (SUCMALtpp)
   L-Malate [periplasm] + Succinate [cytosol] ⇌ L-Malate [cytosol] + Succinate [periplasm]
   Genes: k141_22_166

39. Succinate:D-tartrate antiporter (periplasm) (SUCTARTtpp)
   Succinate [cytosol] + D-tartrate [periplasm] ⇌ Succinate [periplasm] + D-tartrate [cytosol]
   Genes: k141_22_166

40. D Tartrate facilitated transport periplasm (TARTRDtpp)
   D-tartrate [periplasm] ⇌ D-tartrate [cytosol]
   Genes: k141_73_86

41. L-asparate transport via proton symport (3 H) (periplasm) (ASPt2_3pp)
   L-Aspartate [periplasm] + 3 H+ [periplasm] → L-Aspartate [cytosol] + 3 H+ [cytosol]
   Genes: k141_22_166

42. Calcium transport via ABC system (periplasm) (CA2abcpp), EC 3.6.3.8
   ATP [cytosol] + Calcium [periplasm] + H2O [cytosol] → ADP [cytosol] + Calcium [cytosol] + H+ [cytosol] + Phosphate [cytosol]
   Genes: k141_58_71

43. Cadmium (Cd+2) transport out via proton antiport (periplasm) (CD2t4pp)
   Cadmium [cytosol] + H+ [periplasm] + Potassium [periplasm] → Cadmium [periplasm] + H+ [cytosol] + Potassium [cytosol]
   Genes: (k141_20_28 and k141_98_491) or (k141_21_76 and k141_21_78) or (k141_20_28 and k141_98_221 and k141_98_491) or (k141_21_76 and k141_21_78 and k141_98_221)

44. Choline transport via ABC system (periplasm) (CHLabcpp)
   ATP [cytosol] + Choline [periplasm] + H2O [cytosol] → ADP [cytosol] + Choline [cytosol] + H+ [cytosol] + Phosphate [cytosol]
   Genes: k141_22_293 or k141_67_25 or k141_74_334 or k141_98_27 or (k141_67_24 and k141_67_25) or (k141_74_334 and k141_74_335)

45. Chloramphenicol transport via diffusion  periplasm to cytosol (CMt2ppi)
   Chloramphenicol [periplasm] → Chloramphenicol [cytosol]

46. CO2 transporter via diffusion (periplasm) (CO2tpp)
   CO2 [periplasm] ⇌ CO2 [cytosol]
   Genes: none (spontaneous)

47. Cobalt transport out via proton antiporter (periplasm) (COBALTt4pp)
   Co2+ [cytosol] + H+ [periplasm] + Potassium [periplasm] → Co2+ [periplasm] + H+ [cytosol] + Potassium [cytosol]
   Genes: (k141_20_28 and k141_98_491) or (k141_21_76 and k141_21_78) or (k141_20_28 and k141_98_221 and k141_98_491) or (k141_21_76 and k141_21_78 and k141_98_221)

48. Crotonobetaine transport via ABC system (periplasm) (CTBTabcpp)
   ATP [cytosol] + Crotonobetaine [periplasm] + H2O [cytosol] → ADP [cytosol] + Crotonobetaine [cytosol] + H+ [cytosol] + Phosphate [cytosol]
   Genes: k141_67_24 and k141_67_25

49. Cronobetaine outward transport (H+ antiport) (CTBTt2rpp)
   Crotonobetaine [periplasm] + H+ [periplasm] ⇌ Crotonobetaine [cytosol] + H+ [cytosol]

50. Copper transport via ABC system (periplasm) (CUabcpp), EC 3.6.3.4
   ATP [cytosol] + Copper [periplasm] + H2O [cytosol] → ADP [cytosol] + Copper [cytosol] + H+ [cytosol] + Phosphate [cytosol]
   Genes: k141_98_446 or (k141_30_25 and k141_37_156)

51. Co transport via diffusion (periplasm to cytosol) (Cotpp)
   Carbon monoxide [periplasm] ⇌ Carbon monoxide [cytosol]
   Genes: none (spontaneous)

52. Deoxyadenosine transport in via proton symport (periplasm) (DADNt2pp)
   Deoxyadenosine [periplasm] + H+ [periplasm] → Deoxyadenosine [cytosol] + H+ [cytosol]
   Genes: k141_94_30

53. D-alanine transport via ABC peptide transporter (DALAabcpp)
   D-Alanine [periplasm] + ATP [cytosol] + H2O [cytosol] → ADP [cytosol] + D-Alanine [cytosol] + H+ [cytosol] + Phosphate [cytosol]
   Genes: k141_63_129

54. Deoxycytidine transport in via proton symport (periplasm) (DCYTt2pp)
   Deoxycytidine [periplasm] + H+ [periplasm] → Deoxycytidine [cytosol] + H+ [cytosol]
   Genes: k141_94_30

55. Deoxyuridine transport in via proton symport (periplasm) (DURIt2pp)
   Deoxyuridine [periplasm] + H+ [periplasm] → Deoxyuridine [cytosol] + H+ [cytosol]
   Genes: k141_94_30

56. Ethanolamine transport in via proton symport (ETHAt2pp)
   Ethanolamine [periplasm] + H+ [periplasm] → Ethanolamine [cytosol] + H+ [cytosol]
   Genes: k141_98_275

57. Formaldehyde transport via diffusion (periplasm) (FALDtpp)
   Formaldehyde [periplasm] ⇌ Formaldehyde [cytosol]
   Genes: none (spontaneous)

58. Ferribactin  ABC system  cytoplasm to periplasm (FBACabcpp)
   ATP [cytosol] + Ferribactin Pputida KT2440 specific [cytosol] + H2O [cytosol] → ADP [cytosol] + Ferribactin Pputida KT2440 specific [periplasm] + H+ [cytosol] + Phosphate [cytosol]

59. Iron (III) transport via ABC system (GTP) (periplasm) (FE3Gabcpp)
   Iron (Fe3+) [periplasm] + GTP [cytosol] + H2O [cytosol] → Iron (Fe3+) [cytosol] + GDP [cytosol] + H+ [cytosol] + Phosphate [cytosol]
   Genes: k141_61_256

60. Enterochelin transport2 via ABC system periplasm (FEENTER2tpp)
   ATP [cytosol] + Enterochelin [cytosol] + H2O [cytosol] → ADP [cytosol] + Enterochelin [periplasm] + H+ [cytosol] + Phosphate [cytosol]
   Genes: k141_29_1 or k141_74_3

61. D-fructuronate transport via proton symport, reversible (periplasm) (FRUURt2rpp)
   D-Fructuronate [periplasm] + H+ [periplasm] → D-Fructuronate [cytosol] + H+ [cytosol]
   Genes: k141_98_31

62. Fructose transport via PEP:Pyr PTS (f6p generating) (periplasm) (FRUpts2pp)
   D-Fructose [periplasm] + Phosphoenolpyruvate [cytosol] → D-Fructose 6-phosphate [cytosol] + Pyruvate [cytosol]
   Genes: k141_98_323

63. D-fructose transport via PEP:Pyr PTS (periplasm) (FRUptspp)
   D-Fructose [periplasm] + Phosphoenolpyruvate [cytosol] → D-Fructose 1-phosphate [cytosol] + Pyruvate [cytosol]
   Genes: k141_98_323

64. L-fucose transport via proton symport (periplasm) (FUCtpp)
   L-Fucose [periplasm] + H+ [periplasm] → L-Fucose [cytosol] + H+ [cytosol]
   Genes: k141_67_17

65. Fumarate transport via proton symport (3 H) (periplasm) (FUMt2_3pp)
   Fumarate [periplasm] + 3 H+ [periplasm] → Fumarate [cytosol] + 3 H+ [cytosol]
   Genes: k141_22_166

66. D-galactose transport in via proton symport (periplasm) (GALt2pp)
   D-Galactose [periplasm] + H+ [periplasm] → D-Galactose [cytosol] + H+ [cytosol]
   Genes: k141_41_20

67. D-gluconate transport via proton symport, reversible (periplasm) (GLCNt2rpp)
   D-Gluconate [periplasm] + H+ [periplasm] → D-Gluconate [cytosol] + H+ [cytosol]
   Genes: k141_98_31

68. D-glucuronate transport via proton symport, reversible (periplasm) (GLCURt2rpp)
   D-Glucuronate [periplasm] + H+ [periplasm] → D-Glucuronate [cytosol] + H+ [cytosol]
   Genes: k141_63_6 and k141_63_8

69. D-glucose transport via PEP:Pyr PTS (periplasm) (GLCptspp)
   D-Glucose [periplasm] + Phosphoenolpyruvate [cytosol] → D-Glucose 6-phosphate [cytosol] + Pyruvate [cytosol]
   Genes: k141_98_323

70. D-glucose transport in via proton symport (periplasm) (GLCt2pp)
   D-Glucose [periplasm] + H+ [periplasm] → D-Glucose [cytosol] + H+ [cytosol]
   Genes: k141_41_20 or k141_98_509

71. L-glutamine transport via ABC system (periplasm) (GLNabcpp), EC 3.6.3.21
   ATP [cytosol] + L-Glutamine [periplasm] + H2O [cytosol] → ADP [cytosol] + L-Glutamine [cytosol] + H+ [cytosol] + Phosphate [cytosol]
   Genes: k141_22_124 or k141_36_83

72. 4-aminobutyrate/glutamate antiport (periplasm) (GLUABUTt7pp)
   4-Aminobutanoate [cytosol] + L-Glutamate [periplasm] ⇌ 4-Aminobutanoate [periplasm] + L-Glutamate [cytosol]
   Genes: k141_98_437

73. L-glutamate transport via ABC system (periplasm) (GLUabcpp), EC 3.6.3.21
   ATP [cytosol] + L-Glutamate [periplasm] + H2O [cytosol] → ADP [cytosol] + L-Glutamate [cytosol] + H+ [cytosol] + Phosphate [cytosol]
   Genes: k141_22_124 or k141_36_83

74. L-glutamate transport via proton symport, reversible (periplasm) (GLUt2rpp)
   L-Glutamate [periplasm] + H+ [periplasm] → L-Glutamate [cytosol] + H+ [cytosol]
   Genes: k141_63_8

75. Na+/glutamate symport (periplasm) (GLUt4pp)
   L-Glutamate [periplasm] + Sodium [periplasm] → L-Glutamate [cytosol] + Sodium [cytosol]
   Genes: k141_63_8

76. Glycerol transport via channel (periplasm) (GLYCtpp)
   Glycerol [cytosol] ⇌ Glycerol [periplasm]
   Genes: none (spontaneous)

77. Guanine transport in via proton symport (periplasm) (GUAt2pp)
   Guanine [periplasm] + H+ [periplasm] → Guanine [cytosol] + H+ [cytosol]
   Genes: k141_61_149

78. Guanine transport via diffusion (periplasm) (GUAtpp)
   Guanine [periplasm] ⇌ Guanine [cytosol]
   Genes: k141_61_149

79. H2O transport via diffusion (periplasm) (H2Otpp)
   H2O [periplasm] ⇌ H2O [cytosol]
   Genes: none (spontaneous)

80. Hydrogen transport diffusion (periplasm) (H2tpp)
   Hydrogen [periplasm] ⇌ Hydrogen [cytosol]
   Genes: (k141_94_17 and k141_98_309 and k141_98_311) (can also be spontaneous)

81. Mercury  Hg2  transport via diffusion  periplasm to cytoplasm (HG2tppi)
   Mercury charged 2 [periplasm] → Mercury charged 2 [cytosol]

82. H+/K+ gastric/non-gastric P-ATPase and ABC ATPase (periplasm) (HKtpp), EC 3.6.3.10, 3.6.3.12
   ATP [cytosol] + H2O [cytosol] + Potassium [periplasm] → ADP [cytosol] + H+ [periplasm] + Potassium [cytosol] + Phosphate [cytosol]
   Genes: k141_74_208 and k141_74_209 and k141_74_210

83. L-idonate transport via proton symport, reversible (periplasm) (IDONt2rpp), EC 3.6.3
   H+ [periplasm] + L-Idonate [periplasm] → H+ [cytosol] + L-Idonate [cytosol]
   Genes: k141_98_31

84. L-isoleucine transport via ABC system (periplasm) (ILEabcpp)
   ATP [cytosol] + H2O [cytosol] + L-Isoleucine [periplasm] → ADP [cytosol] + H+ [cytosol] + L-Isoleucine [cytosol] + Phosphate [cytosol]
   Genes: k141_36_83 or k141_58_229 or k141_63_129 or (k141_58_229 and k141_98_27)

85. Indole transport via proton symport, irreversible (periplasm) (INDOLEt2pp)
   H+ [periplasm] + Indole [periplasm] → H+ [cytosol] + Indole [cytosol]
   Genes: k141_63_13 or (k141_21_25 and k141_63_13) or (k141_61_158 and k141_63_13)

86. L-alanyl-L-glutamate transport in via proton symport (periplasm) (LALALGLUtpp)
   L-alanine-L-glutamate [periplasm] + H+ [periplasm] → L-alanine-L-glutamate [cytosol] + H+ [cytosol]

87. L-leucine transport via ABC system (periplasm) (LEUabcpp)
   ATP [cytosol] + H2O [cytosol] + L-Leucine [periplasm] → ADP [cytosol] + H+ [cytosol] + L-Leucine [cytosol] + Phosphate [cytosol]
   Genes: k141_36_83 or k141_58_229 or k141_63_129 or (k141_58_229 and k141_98_27)

88. L-Lyxose transport via proton symport (periplasm) (LYXt2pp)
   H+ [periplasm] + L-Lyxose [periplasm] → H+ [cytosol] + L-Lyxose [cytosol]
   Genes: k141_98_41

89. Malate transport via proton symport (3 H) (periplasm) (MALt2_3pp)
   3 H+ [periplasm] + L-Malate [periplasm] → 3 H+ [cytosol] + L-Malate [cytosol]
   Genes: k141_22_166

90. Cytosine transport in via proton symport  periplasm (MCSNtpp)
   5-Methylcytosine [periplasm] + H+ [periplasm] → 5-Methylcytosine [cytosol] + H+ [cytosol]

91. Methanol reversible transport via diffusion (periplasm) (MEOHtrpp)
   Methanol [periplasm] ⇌ Methanol [cytosol]
   Genes: none (spontaneous)

92. 1-O-methyl-Beta-D-glucuronate transport via proton symport (periplasm) (METGLCURt2pp)
   H+ [periplasm] + 1-O-methyl-Beta-D-glucuronate [periplasm] → H+ [cytosol] + 1-O-methyl-Beta-D-glucuronate [cytosol]
   Genes: k141_67_63

93. L-methionine transport via ABC system (periplasm) (METabcpp)
   ATP [cytosol] + H2O [cytosol] + L-Methionine [periplasm] → ADP [cytosol] + H+ [cytosol] + L-Methionine [cytosol] + Phosphate [cytosol]
   Genes: k141_36_83 or k141_44_77 or (k141_36_83 and k141_67_24)

94. Magnesium transport in via proton symport (periplasm) (MGt2pp)
   H+ [periplasm] + Magnesium [periplasm] → H+ [cytosol] + Magnesium [cytosol]
   Genes: k141_98_109

95. Passive diffusion (M_XYLtpp)
   M-Xylene [periplasm] ⇌ M-Xylene [cytosol]

96. Nitrogen exchange, diffusion (periplasm) (N2trpp)
   Nitrogen [periplasm] ⇌ Nitrogen [cytosol]

97. Ammonia transport out via proton antiport (NH4t3pp)
   H+ [periplasm] + Ammonium [cytosol] → H+ [cytosol] + Ammonium [periplasm]
   Genes: k141_96_21

98. Nickel transport out via antiport (periplasm) (NI2t4pp)
   H+ [periplasm] + Potassium [periplasm] + Nickel [cytosol] → H+ [cytosol] + Potassium [cytosol] + Nickel [periplasm]
   Genes: (k141_20_28 and k141_98_491) or (k141_21_76 and k141_21_78) or (k141_20_28 and k141_98_221 and k141_98_491) or (k141_21_76 and k141_21_78 and k141_98_221)

99. Ornithine transport via ABC system (periplasm) (ORNabcpp), EC 3.6.3.21
   ATP [cytosol] + H2O [cytosol] + Ornithine [periplasm] → ADP [cytosol] + H+ [cytosol] + Ornithine [cytosol] + Phosphate [cytosol]
   Genes: k141_36_34

100. Phosphatidate transport via ABC system (n-C12:0, periplasm) (PA120abcpp)
   ATP [cytosol] + H2O [cytosol] + 1,2-didodecanoyl-sn-glycerol 3-phosphate [cytosol] → ADP [cytosol] + H+ [cytosol] + 1,2-didodecanoyl-sn-glycerol 3-phosphate [periplasm] + Phosphate [cytosol]
   Genes: k141_58_255